iCTH669 (jonathanrsr/ChE-411-Project): Fructose and mannose metabolism
Organism: an organism or community that the file does not name
7 reactions and 7 genes.
The model file names no subsystems; reactions are grouped by the subsystem or pathway that their identifiers have in BiGG, VMH, KEGG or MetaCyc, so a group may be only a fragment of its pathway.

- NAD_c + Sorbitol_c <=> D Fructose c + H plus c + NADH_c in the cytosol. D sorbitol dehydrogenase  D fructose producing (EC 1.1.1.14, 1.1.1.15), encoded by GenBank_Alcohol_dehydrogenase_GroES_domain_protein_Clo1313_1833 or GenBank_Alcohol_dehydrogenase_GroES_domain_protein_Clo1313_0076.
- ATP_c + D Fructose c => ADP_c + D-Fructose 1-phosphate + H plus c in the cytosol. ketoexokinase (D-fructose:ATP) (EC 2.7.1.3), no gene assigned.
- D-Fructose 1-phosphate => Glycerone phosphate c + D Glyceraldehyde c in the cytosol. D-Fructose 1-phosphate D-glyceraldehyde-3-phosphate-lyase (EC 4.1.2.13), encoded by GenBank_fructose__1,6__bisphosphate_aldolase,_class_II_Clo1313_1875.
- GTP_c + H plus c + D Mannose1 phosphate c => GDP mannose c + PPi_c in the cytosol. Mannose 1 phosphate guanylyltransferase (EC 2.7.7.13), encoded by GenBank_Nucleotidyl_transferase_Clo1313_2633 or GenBank_Nucleotidyl_transferase_Clo1313_0666 or GenBank_Nucleotidyl_transferase_Clo1313_1134.
- L Fuculose1 phosphate c + GTP_c + H plus c => GDP L fucose c + PPi_c in the cytosol. Fucose-1-phosphate guanylyltransferase (EC 2.7.7.30), no gene assigned.
- GDP L fucose c + NADP_c <=> GDP 4 dehydro D rhamnose c + H plus c + NADPH_c in the cytosol. GDP-L-fucose synthase (EC 1.1.1.271), no gene assigned.
- D mannose 6 phosphate c <=> D fructose 6 phosphate c in the cytosol. D-mannose-6-phosphate aldose-ketose-isomerase (EC 5.3.1.8), encoded by GenBank_mannose__6__phosphate_isomerase,_class_I_Clo1313_0669.

Genes: GenBank_fructose__1,6__bisphosphate_aldolase,_class_II_Clo1313_1875, GenBank_Alcohol_dehydrogenase_GroES_domain_protein_Clo1313_1833, GenBank_Alcohol_dehydrogenase_GroES_domain_protein_Clo1313_0076, GenBank_Nucleotidyl_transferase_Clo1313_2633, GenBank_Nucleotidyl_transferase_Clo1313_0666, GenBank_Nucleotidyl_transferase_Clo1313_1134, GenBank_mannose__6__phosphate_isomerase,_class_I_Clo1313_0669